reduced_model_ZeLa_P2_Bio145 (LewisLabUCSD/iCHO3K): O-GLYCAN SYNTHESIS
Organism: an organism or community that the file does not name
27 reactions and 60 genes.

1. dolichyl-beta-D-mannosyl-phosphate:protein-serine O-D-mannosyltransferase
   dolichyl phosphate d-mannose + protein-linked serine or threonine residue (o-glycosylation site) → proton + dolichyl phosphate(2-) + mser  (endoplasmic reticulum)
   Genes: Pomt1 and Pomt2

2. mser transport
   mser [endoplasmic reticulum] → mser [Golgi apparatus]
   Genes: Sar1b or (Sar1a and Sec13 and Sec31a) or (Sec31b and Sec23a) or (Sec23b and Sec24c) or Sec24a or Sec24b or Sec24d

3. protein O-linked mannose N-acetylglucosaminyltransferase
   udp-n-acetyl-d-glucosamine + mser → udp c9h11n2o12p2 + nmser  (Golgi apparatus)
   Genes: Pomgnt1

4. UDP-galactose:N-acetyl-beta-D-glucosaminylglycopeptide beta-1,4-galactosyltransferase
   udpgalactose + nmser → udp c9h11n2o12p2 + (gal)1 (glcnac)1 (man)1 (ser/thr)1  (Golgi apparatus)
   Genes: B4galt1 or B4galt3 or B4galt2 or B4galt5

5. protein O-mannose beta-1,4-N-acetylglucosaminyltransferase
   udp-n-acetyl-d-glucosamine + mser → udp c9h11n2o12p2 + n(m)ser  (endoplasmic reticulum)
   Genes: Pomgnt2

6. protein O-mannose beta-1,3-N-acetylgalactosaminyltransferase
   n(m)ser + udp-n-acetyl-d-galactosamine(2-) → udp c9h11n2o12p2 + (galnac)1 (glcnac)1 (man)1 (ser/thr)1  (endoplasmic reticulum)
   Genes: B3galnt2

7. protein-O-mannose kinase
   (galnac)1 (glcnac)1 (man)1 (ser/thr)1 + atp c10h12n5o13p3 → adp c10h12n5o10p2 + (galnac)1 (glcnac)1 (man)1 (ser/thr)1-Phosphate  (endoplasmic reticulum)
   Genes: Pomk

8. GDP-Fucose Protein O-Fucosyltransferase
   protein-linked serine or threonine residue (o-glycosylation site) + gdp-l-fucose → proton + fucosyl-polypeptide + GDP  (endoplasmic reticulum)
   Genes: Pofut1 or Pofut2

9. fser transport
   fucosyl-polypeptide [endoplasmic reticulum] → fucosyl-polypeptide [Golgi apparatus]

10. UDP-D-GlcNAc:O-L-fucosylpeptide 3-beta-N-acetyl-D-glucosaminyltransferase
   udp-n-acetyl-d-glucosamine + fucosyl-polypeptide → proton + udp c9h11n2o12p2 + n-acetylglucosaminyl, fucosyl-polypeptide  (Golgi apparatus)
   Genes: Lfng or Mfng or Rfng

11. UDP-galactose:N-acetyl-beta-D-glucosaminylglycopeptide beta-1,4-galactosyltransferase
   udpgalactose + n-acetylglucosaminyl, fucosyl-polypeptide → proton + udp c9h11n2o12p2 + galactosyl, n-acetylglucosaminyl, fucosyl-polypeptide  (Golgi apparatus)
   Genes: B4galt1 or B4galt3 or B4galt2 or B4galt5

12. UDP-glucose:O-linked fucose beta-1,3-glucosyltransferase
   fucosyl-polypeptide + udpglucose → proton + udp c9h11n2o12p2 + glucosyl, fucosyl-polypeptide  (endoplasmic reticulum)
   Genes: B3glct

13. UDP-galactose:N-acetyl-beta-D-glucosaminylglycopeptide beta-1,4-galactosyltransferase
   udpgalactose + n2mser → udp c9h11n2o12p2 + (gal)2 (glcnac)2 (man)1 (ser/thr)1  (Golgi apparatus)
   Genes: B4galt1 or B4galt3 or B4galt2 or B4galt5

14. protein O-glucosyltransferase
   protein-linked serine or threonine residue (o-glycosylation site) + udpglucose → udp c9h11n2o12p2 + [protein]-3-o-(beta-d-xylosyl)-l-serine  (endoplasmic reticulum)
   Genes: Poglut1 or Xylt1 or Xylt2

15. UDP-xylose:glucoside alpha-1,3-xylosyltransferase
   [protein]-3-o-(beta-d-xylosyl)-l-serine + udp-d-xylose → udp c9h11n2o12p2 + xylalpha(1-3)glcbeta-ser53-egf-like domain of bovine factor ix(45-87)  (endoplasmic reticulum)
   Genes: Gxylt1 or Gxylt2

16. D-Ribitol-5-Phosphate Cytidylyltransferase
   proton + ctp c9h12n3o14p3 + d-ribitol 5-phosphate → diphosphate + cdp-ribitol  (cytosol)
   Genes: Crppa

17. Core 2 acetylglucosaminyltransferase, Golgi apparatus, EC 2.4.1.102
   udp-n-acetyl-d-glucosamine + t antigen (core 1) → proton + udp c9h11n2o12p2 + core2 g  (Golgi apparatus)
   Genes: Gcnt1 or Gcnt3 or Gcnt4

18. Core 3 beta-GlcNAc-transferase, Golgi apparatus, EC 2.4.1.147
   udp-n-acetyl-d-glucosamine + tn antigen g → proton + udp c9h11n2o12p2 + core3 g  (Golgi apparatus)
   Genes: B3gnt6

19. Core 4 beta6-GalNAc-transferase, Golgi apparatus, EC 2.4.1.148
   udp-n-acetyl-d-glucosamine + core3 g → proton + udp c9h11n2o12p2 + core4 g  (Golgi apparatus)
   Genes: Gcnt3

20. Core 6 beta-GlcNAc-transferase A, Golgi apparatus
   udp-n-acetyl-d-glucosamine + tn antigen g → proton + udp c9h11n2o12p2 + core6 g  (Golgi apparatus)
   Genes: Gcnt1

21. N-acetylgalactosamine 4-beta-galactosyltransferase, Golgi apparatus
   udpgalactose + core6 g → proton + udp c9h11n2o12p2 + f1alpha  (Golgi apparatus)
   Genes: B4galt5

22. GalNAc transferase, Golgi apparatus
   udp-n-acetyl-d-galactosamine + protein-linked serine or threonine residue (o-glycosylation site) → proton + udp c9h11n2o12p2 + tn antigen g  (Golgi apparatus)
   Genes: Galnt6 or Galnt1 or Galnt2 or Galnt13 or Galnt8 or Galnt7 or Galnt15 or Galnt3 or Galnt9 or Galnt10 or Galnt5 or Galnt11 or Galnt12 or LOC100765247 or Galnt14 or Galnt18 or Galnt16 or Galnt17 or Galntl6

23. Beta-1, 3-Galactosyl-O-Glycosyl-Glycoprotein Beta-1, 6-N-Acetylglucosaminyltransferase
   udp-n-acetyl-d-glucosamine + tn antigen g → udp c9h11n2o12p2 + (galnac)1 (glcnac)1 (ser/thr)1  (Golgi apparatus)
   Genes: Gcnt3 or Gcnt4 or Gcnt1

24. HMR 7181
   udpgalactose + (galnac)1 (glcnac)1 (ser/thr)1 → udp c9h11n2o12p2 + (gal)1 (galnac)1 (glcnac)1 (ser/thr)1  (Golgi apparatus)
   Genes: B4galt5

25. N-acetylgalactosamine 3-beta-galactosyltransferase, Golgi apparatus, EC 2.4.1.122
   udpgalactose + tn antigen g → proton + udp c9h11n2o12p2 + t antigen (core 1)  (Golgi apparatus)
   Genes: C1galt1

26. GlcNAc transferase, Golgi apparatus
   udp-n-acetyl-d-glucosamine + protein-linked serine or threonine residue (o-glycosylation site) → proton + udp c9h11n2o12p2 + bigg id not found in bigg  (Golgi apparatus)
   Genes: Eogt or Ogt

27. O-GlcNAcase
   h2o + bigg id not found in bigg → protein-linked serine or threonine residue (o-glycosylation site) + n-acetyl-d-glucosamine  (Golgi apparatus)
   Genes: Oga